Redox Metabolism in an organism or community that the file does not name
Subsystem of SRR9220127.asm1 (Gibbons-Lab/2021_microbiome_course_data), a genome-scale metabolic model of an organism or community that the file does not name. It holds 6 reactions and 9 genes.
The model file names no subsystems; reactions are grouped by the subsystem or pathway that their identifiers have in BiGG, VMH, KEGG or MetaCyc, so a group may be only a fragment of its pathway.

1. Aldehyde dehydrogenase  formaldehyde  NAD, EC 1.2.1.46
   Formaldehyde + H2O + Nicotinamide adenine dinucleotide => Formate + 2 H+ + Nicotinamide adenine dinucleotide - reduced  (cytosol)
   Genes: k141_126_18 or k141_472_82 or k141_94_5

2. CYTBD2
   2 H+ [cytosol] + Menaquinol 8 [cytosol] + 0.5 O2 [cytosol] => H2O [cytosol] + 2 H+ [extracellular space] + Menaquinone 8 [cytosol]
   Genes: k141_104_57 and k141_455_39 and k141_479_44

3. Formyl coa hydrolase, EC 3.1.2.10
   Formyl-CoA(4-) + H2O => Coenzyme A + Formate + H+  (cytosol)
   Genes: k141_774_48

4. Nitronate Monooxygenase
   Ethanolamine + Reduced FMN + O2 => Acetaldehyde + FMN C17H19N4O9P + Nitrite + 6 H+  (cytosol)
   Genes: k141_91_2

5. CMCBTFL
   Carboxymycobactin T (R=8 carbon, final carbon is carboxyl group) [cytosol] + Iron (Fe3+) [extracellular space] => Iron(III) chelated carboxymycobactin T (R=8 carbon, final carbon is carboxyl group) [cytosol]
   Genes: k141_887_2

6. CMCBTFU
   Iron(III) chelated carboxymycobactin T (R=8 carbon, final carbon is carboxyl group) => Carboxymycobactin T (R=8 carbon, final carbon is carboxyl group) + Iron (Fe3+) + H+  (cytosol)
   Genes: k141_887_2

Genes: k141_126_18, k141_472_82, k141_94_5, k141_887_2, k141_104_57, k141_455_39, k141_479_44, k141_774_48, k141_91_2